Pathway: Glyoxylate and dicarboxylate metabolism - Mycobacterium tuberculosis variant bovis BCG Korea 1168P
KEGG pathway mbk00630
Organism: Mycobacterium tuberculosis variant bovis BCG Korea 1168P (Prokaryotes > Bacteria > Actinomycetota > Mycobacterium)
Projected from a reference pathway through KEGG orthologs, so not all of it need apply to this organism.
Class: Metabolism > Carbohydrate metabolism

## Glyoxylate cycle (module M00012, complete in this genome)
(1) Acetyl-CoA + Oxaloacetate <=> Citrate. Citrate + CoA <=> Acetyl-CoA + H2O + Oxaloacetate (R00351, EC 2.3.3.1, 2.3.3.5). Catalysed by citrate synthase: K60_009500, K60_009570, K60_012170.
(2) Citrate <=> cis-Aconitate. Citrate <=> cis-Aconitate + H2O (R01325, EC 4.2.1.3). Catalysed by aconitate hydratase: K60_015820.
(3) cis-Aconitate <=> Isocitrate. Isocitrate <=> cis-Aconitate + H2O (R01900, EC 4.2.1.3). Catalysed by aconitate hydratase: K60_015820.
(4) Isocitrate => Glyoxylate. Isocitrate <=> Succinate + Glyoxylate (R00479, EC 4.1.3.1). Catalysed by isocitrate/methylisocitrate lyase: K60_004930, K60_020080.
(5) Acetyl-CoA + Glyoxylate <=> (S)-Malate. (S)-Malate + CoA <=> Acetyl-CoA + H2O + Glyoxylate (R00472, EC 2.3.3.9). Catalysed by malate synthase: K60_019230.
(6) (S)-Malate <=> Oxaloacetate. (S)-Malate + NAD+ <=> Oxaloacetate + NADH + H+ (R00342, EC 1.1.1.37). Catalysed by malate dehydrogenase: K60_013310.

## Propanoyl-CoA metabolism, propanoyl-CoA => succinyl-CoA (module M00741, complete in this genome)
(1) Propanoyl-CoA => (S)-Methylmalonyl-CoA. ATP + Propanoyl-CoA + HCO3- <=> ADP + Orthophosphate + (S)-Methylmalonyl-CoA (R01859, EC 6.4.1.3). Catalysed by acetyl-CoA/propionyl-CoA/long-chain acyl-CoA carboxylase, biotin carboxylase, biotin carboxyl carrier protein: K60_034150; acetyl-CoA/propionyl-CoA carboxylase carboxyl transferase subunit: K60_023320; propionyl-CoA/long-chain acyl-CoA carboxylase carboxyl transferase subunit: K60_034100; acyl-CoA carboxylase epsilon subunit: K60_034110.
(2) (S)-Methylmalonyl-CoA => (R)-Methylmalonyl-CoA. (R)-Methylmalonyl-CoA <=> (S)-Methylmalonyl-CoA (R02765, EC 5.1.99.1). Catalysed by methylmalonyl-CoA/ethylmalonyl-CoA epimerase: K60_014210.
(3) (R)-Methylmalonyl-CoA <=> Succinyl-CoA (R00833, EC 5.4.99.2). Catalysed by methylmalonyl-CoA mutase: K60_016010, K60_016020.

## Further reactions
Acetyl-CoA => Acetoacetyl-CoA. 2 Acetyl-CoA <=> CoA + Acetoacetyl-CoA (R00238, EC 2.3.1.9). Catalysed by acetyl-CoA C-acetyltransferase: K60_002650, K60_009170, K60_009770, K60_011540, K60_014220, K60_019540, K60_036580.
(2S)-Ethylmalonyl-CoA <=> (2R)-Ethylmalonyl-CoA (R09979, EC 5.1.99.1). Catalysed by methylmalonyl-CoA/ethylmalonyl-CoA epimerase: K60_014210.
Glycolate + Oxygen <=> Glyoxylate + Hydrogen peroxide (R00475, EC 1.1.3.15). Catalysed by glycolate dehydrogenase FAD-linked subunit: K60_023630.
Glycine => L-Serine. 5,10-Methylenetetrahydrofolate + Glycine + H2O <=> Tetrahydrofolate + L-Serine (R00945, EC 2.1.2.1). Catalysed by glycine hydroxymethyltransferase: K60_000770, K60_011780.
Glycine => Ammonia. Glycine + Tetrahydrofolate + NAD+ <=> 5,10-Methylenetetrahydrofolate + Ammonia + CO2 + NADH + H+ (R01221, EC 1.4.1.27). Catalysed by glycine cleavage system P protein (glycine dehydrogenase): K60_019180; dihydrolipoyl dehydrogenase: K60_004880; glycine cleavage system T protein (aminomethyltransferase): K60_022930; glycine cleavage system H protein: K60_019120.
Oxalyl-CoA => Formyl-CoA. Oxalyl-CoA <=> Formyl-CoA + CO2 (R01908, EC 4.1.1.8). Catalysed by oxalyl-CoA decarboxylase: K60_001320.
2-Oxoglutarate + Glyoxylate => 2-Hydroxy-3-oxoadipate. 2-Hydroxy-3-oxoadipate + CO2 <=> 2-Oxoglutarate + Glyoxylate (R00474, EC 2.2.1.5). Catalysed by multifunctional 2-oxoglutarate metabolism enzyme: K60_013400.
Glycolate => Glyoxylate. Glycolate + Acceptor <=> Glyoxylate + Reduced acceptor (R00476, EC 1.1.99.14). Catalysed by glycolate dehydrogenase FAD-linked subunit: K60_023630.
L-Glutamate => L-Glutamine. ATP + L-Glutamate + Ammonia <=> ADP + Orthophosphate + L-Glutamine (R00253, EC 6.3.1.2). Catalysed by glutamine synthetase: K60_019670, K60_023030, K60_023050, K60_029610.
D-Glycerate => 2-Phospho-D-glycerate. D-Glycerate + ATP <=> 2-Phospho-D-glycerate + ADP (R08572, EC 2.7.1.165). Catalysed by glycerate 2-kinase: K60_022870.
Acetate => Acetyl-CoA. ATP + Acetate + CoA <=> AMP + Diphosphate + Acetyl-CoA (R00235, EC 6.2.1.1). Catalysed by acetyl-CoA synthetase: K60_038040.
N-Formylderivatives => Formate. 10-Formyltetrahydrofolate + H2O <=> Formate + Tetrahydrofolate (R00944, EC 3.5.1.10). Catalysed by formyltetrahydrofolate deformylase: K60_030720.

## Compounds on the reference map, across all species
Oxygen; CO2; Ammonia; Pyruvate; Acetyl-CoA; L-Glutamate; 2-Oxoglutarate; Hydrogen peroxide; Acetate; Oxaloacetate; Glycine; Succinate; Glyoxylate; L-Aspartate; Formate; L-Glutamine; L-Serine; Succinyl-CoA; Propanoyl-CoA; Glycerone phosphate; Butanoyl-CoA; (S)-Malate; Citrate; Glycolate; Hydroxypyruvate; 3-Phospho-D-glycerate; Oxalate; D-Glycerate; Glycolaldehyde; Isocitrate; Oxalyl-CoA; Acetoacetyl-CoA; cis-Aconitate; meso-Tartaric acid; 2-Phospho-D-glycerate; (S)-Methylmalonyl-CoA; Formyl-CoA; Crotonoyl-CoA; Pentanoyl-CoA; (R,R)-Tartaric acid; Dihydroxyfumarate; 2-Phosphoglycolate; 4-Hydroxy-2-oxoglutarate; 2-Hydroxy-3-oxopropanoate; D-Ribulose 1,5-bisphosphate; (R)-Methylmalonyl-CoA; Ethylene glycol; Mesaconate; 3-Ethylmalate; 3-Oxalomalate; 3-Propylmalate; Formyl phosphate; 2-Hydroxy-3-oxoadipate; 2-Hydroxy-3-oxosuccinate; trans-2,3-Epoxysuccinate; (R)-3-Hydroxybutanoyl-CoA; L-threo-3-Methylaspartate; L-Malyl-CoA; Iminoaspartate; L-erythro-3-Methylmalyl-CoA; 2-Methylfumaryl-CoA; N-Formylderivatives; (2S)-Ethylmalonyl-CoA; (2S)-Methylsuccinyl-CoA; D-erythro-3-Hydroxyaspartate; (2R)-Ethylmalonyl-CoA; D-Ribulose 1-phosphate

## Modules complete in this genome
Glyoxylate cycle (M00012)
Propanoyl-CoA metabolism, propanoyl-CoA => succinyl-CoA (M00741)
Glycine cleavage system (M00621)

## Related pathways
Glycolysis / Gluconeogenesis; Citrate cycle (TCA cycle); Pentose phosphate pathway; Ascorbate and aldarate metabolism; Fatty acid degradation; Purine metabolism; Alanine, aspartate and glutamate metabolism; Glycine, serine and threonine metabolism; Cysteine and methionine metabolism; Pyruvate metabolism; Carbon fixation by Calvin cycle; Vitamin B6 metabolism; Nitrogen metabolism
